ATLASmodel_new (apachecolab/GEM-Generation-Pipeline): Reactions with no subsystem (part 261 of 453)
Organism: an organism or community that the file does not name
133845 reactions.

72494. R69735
   D-Fructose 6-phosphate + Uridine 2'-phosphate <=> Uridine + D-Fructose 1,6-bisphosphate

72495. R70263
   Sucrose + Uridine 2'-phosphate <=> Uridine + Sucrose 6'-phosphate

72496. R70175
   Sucrose + 6-Phospho-2-dehydro-D-gluconate <=> Sucrose 6'-phosphate + 2-Dehydro-D-galactonate

72497. R70177
   Sucrose + Xanthosine 5'-phosphate <=> Xanthosine + Sucrose 6'-phosphate

72498. R69537
   D-Fructose 6-phosphate + Xanthosine <=> D-Fructose + Xanthosine 5'-phosphate

72499. R69509
   D-Fructose 6-phosphate + Xanthosine 5'-phosphate <=> D-Fructose + XDP

72500. R70705
   D-Glucose 6-phosphate + XDP <=> D-Glucose + XTP

72501. R65541
   D-Glucose + N-Acetyl-O-demethylpuromycin-5'-phosphate <=> D-Glucose 6-phosphate + N-Acetyl-O-demethylpuromycin

72502. R41686
   S-Acetyldihydrolipoamide + O-Demethylpuromycin <=> Dihydrolipoamide + N-Acetyl-O-demethylpuromycin

72503. R60267
   ATP + N-Acetyl-O-demethylpuromycin <=> ADP + N-Acetyl-O-demethylpuromycin-5'-phosphate

72504. R9833
   Formaldehyde + FADH2 + N-Acetyl-N6,O-didemethylpuromycin-5'-phosphate <=> H2O + FAD + N-Acetyl-O-demethylpuromycin-5'-phosphate

72505. R26710
   L-Homocysteine + N-Acetyl-O-demethylpuromycin-5'-phosphate <=> L-Methionine + N-Acetyl-N6,O-didemethylpuromycin-5'-phosphate

72506. R9832
   Formaldehyde + FADH2 + N-Acetyl-N6,N6,O-tridemethylpuromycin-5'-phosphate <=> H2O + FAD + N-Acetyl-N6,O-didemethylpuromycin-5'-phosphate

72507. R26709
   L-Homocysteine + N-Acetyl-N6,O-didemethylpuromycin-5'-phosphate <=> L-Methionine + N-Acetyl-N6,N6,O-tridemethylpuromycin-5'-phosphate

72508. R41709
   S-Acetyldihydrolipoamide + N6,N6,O-Tridemethylpuromycin-5'-phosphate <=> Dihydrolipoamide + N-Acetyl-N6,N6,O-tridemethylpuromycin-5'-phosphate

72509. R130229
   H2O + N-Acetyl-N6,N6,O-tridemethylpuromycin-5'-phosphate <=> Acetate + N6,N6,O-Tridemethylpuromycin-5'-phosphate

72510. R126932
   H2O + 5-(4-Acetoxybut-1-ynyl)-2,2'-bithiophene <=> Acetate + 5-(4-Hydroxybut-1-ynyl)-2,2'-bithiophene

72511. R126933
   H2O + Polysialic acid acetylated at O-7 <=> Acetate + alpha-2,8-Linked polymer of sialic acid

72512. R126935
   H2O + 5-(3,4-Diacetoxybut-1-ynyl)-2,2'-bithiophene <=> Acetate + 5-(3-Hydroxy-4-acetoxybut-1-ynyl)-2,2'-bithiophene

72513. R126946
   H2O + 1-Radyl-2-acetyl-sn-glycero-3-phospholipid <=> Acetate + 1-Organyl-2-lyso-sn-glycero-3-phospholipid

72514. R126972
   H2O + Medroxyprogesterone acetate <=> Acetate + Medroxyprogesterone

72515. R126973
   H2O + Megestrol acetate <=> Acetate + Megestrol

72516. R126996
   H2O + Dexamethasone acetate anhydrous <=> Acetate + Betamethasone

72517. R126998
   H2O + Prednisolone acetate <=> Acetate + Prednisolone

72518. R126999
   H2O + Fludrocortisone acetate <=> Acetate + Fludrocortisone

72519. R127010
   H2O + Acetylcaranine <=> Acetate + Caranine

72520. R127013
   H2O + Tricornine <=> Acetate + Lycoctonine

72521. R127014
   H2O + Polysialic acid acetylated at O-9 <=> Acetate + alpha-2,8-Linked polymer of sialic acid

72522. R127017
   H2O + Lupeol acetate <=> Acetate + Lupeol

72523. R127018
   H2O + Acetylbrowniine <=> Acetate + Browniine

72524. R127021
   H2O + Nudicauline <=> Acetate + 14-Deacetylnudicauline

72525. R127022
   H2O + Ovatine <=> Acetate + Veatchine

72526. R127024
   H2O + Cucurbitacin Q <=> Acetate + Cucurbitacin F

72527. R127025
   H2O + Cucurbitacin B <=> Acetate + Cucurbitacin D

72528. R127026
   H2O + Cucurbitacin E <=> Acetate + Cucurbitacin I

72529. R127027
   H2O + Asclepin <=> Acetate + Calactin

72530. R127030
   H2O + Angustibalin <=> Acetate + Helenalin

72531. R127031
   H2O + Rutamarin <=> Acetate + Heliettin

72532. R127037
   H2O + Taxifolin 3-O-acetate <=> Acetate + Taxifolin

72533. R36485
   Taxifolin + Echitovenine <=> Taxifolin 3-O-acetate + Minovincinine

72534. R36486
   Taxifolin + 17-O-Acetylnorajmaline <=> Taxifolin 3-O-acetate + Norajmaline

72535. R36487
   Taxifolin + Taxa-4(20),11(12)-dien-5alpha-yl acetate <=> Taxifolin 3-O-acetate + Taxa-4(20),11(12)-dien-5alpha-ol

72536. R36488
   Taxifolin + Baccatin III <=> Taxifolin 3-O-acetate + 10-Deacetylbaccatin III

72537. R36489
   Taxifolin + Megalomicin B <=> Taxifolin 3-O-acetate + Megalomicin A

72538. R36490
   Taxifolin + Megalomicin C1 <=> Taxifolin 3-O-acetate + Megalomicin B

72539. R36493
   Taxifolin + 3-O-Acetylhamayne <=> Taxifolin 3-O-acetate + Hamayne

72540. R36495
   Taxifolin + 2-O-Acetylpseudolycorine <=> Taxifolin 3-O-acetate + Pseudolycorine

72541. R36351
   Morphine + 2-O-Acetylpseudolycorine <=> 6-Acetylmorphine + Pseudolycorine

72542. R36339
   Morphine + Megalomicin B <=> 6-Acetylmorphine + Megalomicin A

72543. R36341
   Morphine + Megalomicin C1 <=> 6-Acetylmorphine + Megalomicin B

72544. R36347
   Morphine + 3-O-Acetylhamayne <=> 6-Acetylmorphine + Hamayne

72545. R36704
   Resorcinol + Heroin <=> 6-Acetylmorphine + Resorcinol monoacetate

72546. R36874
   Acetic ester + 6-Acetylmorphine <=> Alcohol + Heroin

72547. R36703
   Resorcinol + Heroin <=> 3-Acetylmorphine + Resorcinol monoacetate

72548. R36332
   Morphine + Echitovenine <=> 3-Acetylmorphine + Minovincinine

72549. R36334
   Morphine + 17-O-Acetylnorajmaline <=> 3-Acetylmorphine + Norajmaline

72550. R36336
   Morphine + Taxa-4(20),11(12)-dien-5alpha-yl acetate <=> 3-Acetylmorphine + Taxa-4(20),11(12)-dien-5alpha-ol

72551. R36338
   Morphine + Baccatin III <=> 10-Deacetylbaccatin III + 3-Acetylmorphine

72552. R36740
   Resorcinol + Baccatin III <=> 10-Deacetylbaccatin III + Resorcinol monoacetate

72553. R38911
   O-Acetylneuraminic acid + 10-Deacetylbaccatin III <=> Neuraminic acid + Baccatin III

72554. R38907
   O-Acetylneuraminic acid + Thymol <=> Neuraminic acid + Thymyl acetate

72555. R38912
   O-Acetylneuraminic acid + 3-Acetylmorphine <=> Neuraminic acid + Heroin

72556. R38913
   O-Acetylneuraminic acid + 6-Acetylmorphine <=> Neuraminic acid + Heroin

72557. R38914
   O-Acetylneuraminic acid + Minovincinine <=> Neuraminic acid + Echitovenine

72558. R38915
   O-Acetylneuraminic acid + Norajmaline <=> Neuraminic acid + 17-O-Acetylnorajmaline

72559. R38916
   O-Acetylneuraminic acid + Taxa-4(20),11(12)-dien-5alpha-ol <=> Neuraminic acid + Taxa-4(20),11(12)-dien-5alpha-yl acetate

72560. R38917
   O-Acetylneuraminic acid + Megalomicin A <=> Neuraminic acid + Megalomicin B

72561. R38918
   O-Acetylneuraminic acid + Megalomicin B <=> Neuraminic acid + Megalomicin C1

72562. R38920
   O-Acetylneuraminic acid + Hamayne <=> Neuraminic acid + 3-O-Acetylhamayne

72563. R38921
   O-Acetylneuraminic acid + Pseudolycorine <=> Neuraminic acid + 2-O-Acetylpseudolycorine

72564. R40536
   O-Acetylneuraminic acid + Tricalcium phosphate <=> Orthophosphate + Acetyl phosphate + Neuraminic acid

72565. R40567
   5-(4-Acetoxybut-1-ynyl)-2,2'-bithiophene + Tricalcium phosphate <=> Orthophosphate + Acetyl phosphate + 5-(4-Hydroxybut-1-ynyl)-2,2'-bithiophene

72566. R40570
   5-(3,4-Diacetoxybut-1-ynyl)-2,2'-bithiophene + Tricalcium phosphate <=> Orthophosphate + Acetyl phosphate + 5-(3-Hydroxy-4-acetoxybut-1-ynyl)-2,2'-bithiophene

72567. R40575
   1-Radyl-2-acetyl-sn-glycero-3-phospholipid + Tricalcium phosphate <=> Orthophosphate + Acetyl phosphate + 1-Organyl-2-lyso-sn-glycero-3-phospholipid

72568. R128055
   H2O + Acetyl adenylate <=> Adenosine + Acetyl phosphate

72569. R72281
   IDP + 3'-AMP <=> ITP + Adenosine

72570. R72329
   IDP + Adenosine 2'-phosphate <=> ITP + Adenosine

72571. R72749
   UMP + 3'-AMP <=> UDP + Adenosine

72572. R72798
   UMP + Adenosine 2'-phosphate <=> UDP + Adenosine

72573. R73225
   Dolichyl phosphate + 3'-AMP <=> Adenosine + Dolichyl diphosphate

72574. R73275
   Dolichyl phosphate + Adenosine 2'-phosphate <=> Adenosine + Dolichyl diphosphate

72575. R73780
   CDP + 3'-AMP <=> CTP + Adenosine

72576. R73822
   CDP + Adenosine 2'-phosphate <=> CTP + Adenosine

72577. R74017
   Choline + 3'-AMP <=> Adenosine + Choline phosphate

72578. R74062
   Choline + Adenosine 2'-phosphate <=> Adenosine + Choline phosphate

72579. R74292
   Glycerol + 3'-AMP <=> sn-Glycerol 3-phosphate + Adenosine

72580. R74332
   Glycerol + Adenosine 2'-phosphate <=> sn-Glycerol 3-phosphate + Adenosine

72581. R74801
   D-Ribose 5-phosphate + 3'-AMP <=> Adenosine + D-Ribose 5-diphosphate

72582. R74848
   D-Ribose 5-phosphate + Adenosine 2'-phosphate <=> Adenosine + D-Ribose 5-diphosphate

72583. R75023
   5-Phospho-alpha-D-ribose 1-diphosphate + Adenosine <=> ADP + D-Ribose 5-phosphate

72584. R74606
   D-Ribose 5-phosphate + Guanosine 3',5'-bis(diphosphate) <=> D-Ribose + Guanosine 3'-diphosphate 5'-triphosphate

72585. R74607
   D-Ribose 5-phosphate + XDP <=> D-Ribose + XTP

72586. R74609
   D-Ribose 5-phosphate + dUDP <=> D-Ribose + dUTP

72587. R74610
   D-Ribose 5-phosphate + dXDP <=> D-Ribose + dXTP

72588. R71793
   D-Glucose 1-phosphate + dXDP <=> D-Glucose + dXTP

72589. R72553
   UMP + dXDP <=> Uridine + dXTP

72590. R73026
   Dolichyl phosphate + dXDP <=> Dolichol + dXTP

72591. R73542
   Glycerone phosphate + dXDP <=> Glycerone + dXTP

72592. R75270
   IMP + dXDP <=> Inosine + dXTP

72593. R75969
   GMP + dXDP <=> Guanosine + dXTP

72594. R77325
   5'-Phosphomononucleotide + dXDP <=> Nucleoside + dXTP

72595. R77854
   3'-Phosphooligonucleotide + dXDP <=> dXTP + 3'-Phosphopolynucleotide

72596. R77855
   3'-Phosphooligonucleotide + dXDP <=> RNA + dXTP

72597. R79656
   3-Phospho-D-glycerate + dXDP <=> D-Glycerate + dXTP

72598. R80055
   D-Ribulose 5-phosphate + dXDP <=> dXTP + Ribulose

72599. R81262
   dCMP + dXDP <=> Deoxycytidine + dXTP

72600. R84858
   6-Phospho-D-gluconate + dXDP <=> D-Gluconic acid + dXTP

72601. R85258
   5'-Phosphooligonucleotide + dXDP <=> dXTP + 5'-Phospho-DNA

72602. R85413
   D-Glucosamine 6-phosphate + dXDP <=> D-Glucosamine + dXTP

72603. R85519
   D-Fructose 1,6-bisphosphate + dXDP <=> D-Fructose 1-phosphate + dXTP

72604. R85668
   N-Acetyl-D-glucosamine 6-phosphate + dXDP <=> N-Acetyl-D-glucosamine + dXTP

72605. R85774
   dAMP + dXDP <=> Deoxyadenosine + dXTP

72606. R86384
   dGMP + dXDP <=> Deoxyguanosine + dXTP

72607. R86921
   dTMP + dXDP <=> Thymidine + dXTP

72608. R87249
   dUMP + dXDP <=> Deoxyuridine + dXTP

72609. R88816
   Phosphatidate + dXDP <=> Diacylglycerol + dXTP

72610. R89776
   Sedoheptulose 1,7-bisphosphate + dXDP <=> dXTP + Sedoheptulose 1-phosphate

72611. R89777
   Sedoheptulose 1,7-bisphosphate + dXDP <=> dXTP + Sedoheptulose 7-phosphate

72612. R90475
   Nicotinamide D-ribonucleotide + dXDP <=> dXTP + Nicotinamide-beta-riboside

72613. R92461
   Choline phosphate + dXDP <=> Choline + dXTP

72614. R72744
   UMP + Choline phosphate <=> UDP + Choline

72615. R72978
   Dolichyl phosphate + Choline <=> Dolichol + Choline phosphate

72616. R69455
   D-Fructose 6-phosphate + Dolichol <=> D-Fructose + Dolichyl phosphate

72617. R69423
   D-Fructose 6-phosphate + Dolichyl phosphate <=> D-Fructose + Dolichyl diphosphate

72618. R70680
   D-Glucose 6-phosphate + Dolichyl phosphate <=> D-Glucose + Dolichyl diphosphate

72619. R65542
   D-Glucose + Phosphatidylinositol-3,4,5-trisphosphate <=> D-Glucose 6-phosphate + 1-Phosphatidyl-D-myo-inositol 4,5-bisphosphate

72620. R63725
   Orthophosphate + Phosphatidylinositol-3,4,5-trisphosphate <=> Diphosphate + 1-Phosphatidyl-D-myo-inositol 4,5-bisphosphate

72621. R64271
   Diphosphate + Phosphatidylinositol-3,4,5-trisphosphate <=> Polyphosphate + 1-Phosphatidyl-D-myo-inositol 4,5-bisphosphate

72622. R64587
   UDP + Phosphatidylinositol-3,4,5-trisphosphate <=> UTP + 1-Phosphatidyl-D-myo-inositol 4,5-bisphosphate

72623. R65112
   AMP + Phosphatidylinositol-3,4,5-trisphosphate <=> ADP + 1-Phosphatidyl-D-myo-inositol 4,5-bisphosphate

72624. R65927
   GDP + Phosphatidylinositol-3,4,5-trisphosphate <=> GTP + 1-Phosphatidyl-D-myo-inositol 4,5-bisphosphate

72625. R68505
   L-Serine + Phosphatidylinositol-3,4,5-trisphosphate <=> O-Phospho-L-serine + 1-Phosphatidyl-D-myo-inositol 4,5-bisphosphate

72626. R68661
   tRNA + Phosphatidylinositol-3,4,5-trisphosphate <=> RNA + 1-Phosphatidyl-D-myo-inositol 4,5-bisphosphate

72627. R68877
   Thiamin diphosphate + Phosphatidylinositol-3,4,5-trisphosphate <=> Thiamin triphosphate + 1-Phosphatidyl-D-myo-inositol 4,5-bisphosphate

72628. R68874
   Thiamin diphosphate + 3'-Phosphoadenylylselenate <=> Thiamin triphosphate + Adenylylselenate

72629. R68875
   Thiamin diphosphate + 3'-CMP <=> Cytidine + Thiamin triphosphate

72630. R68876
   Thiamin diphosphate + N-Acetyl-O-demethylpuromycin-5'-phosphate <=> Thiamin triphosphate + N-Acetyl-O-demethylpuromycin

72631. R68878
   Thiamin diphosphate + Phosphatidylinositol-3,4,5-trisphosphate <=> Thiamin triphosphate + 1-Phosphatidyl-1D-myo-inositol 3,5-bisphosphate

72632. R68879
   Thiamin diphosphate + O-Phospho-4-hydroxy-L-threonine <=> Thiamin triphosphate + 4-Hydroxy-L-threonine

72633. R68880
   Thiamin diphosphate + Arbutin 6-phosphate <=> Thiamin triphosphate + Arbutin

72634. R68883
   Thiamin diphosphate + 2'-Deoxyinosine 5'-phosphate <=> Thiamin triphosphate + Deoxyinosine

72635. R68885
   Thiamin diphosphate + 2-Deoxy-5-keto-D-gluconic acid 6-phosphate <=> Thiamin triphosphate + 2-Deoxy-5-keto-D-gluconic acid

72636. R68886
   Thiamin diphosphate + Adenosyl cobinamide phosphate <=> Thiamin triphosphate + Adenosyl cobinamide

72637. R68887
   Thiamin diphosphate + Clitidine 5'-phosphate <=> Thiamin triphosphate + Clitidine

72638. R68517
   L-Serine + Clitidine 5'-phosphate <=> O-Phospho-L-serine + Clitidine

72639. R69110
   Ascorbate + Clitidine 5'-phosphate <=> L-Ascorbate 6-phosphate + Clitidine

72640. R69106
   Ascorbate + 2'-Deoxyinosine 5'-phosphate <=> Deoxyinosine + L-Ascorbate 6-phosphate

72641. R69107
   Ascorbate + 2-Deoxy-D-glucose 6-phosphate <=> 2-Deoxy-D-glucose + L-Ascorbate 6-phosphate

72642. R69108
   Ascorbate + 2-Deoxy-5-keto-D-gluconic acid 6-phosphate <=> 2-Deoxy-5-keto-D-gluconic acid + L-Ascorbate 6-phosphate

72643. R69109
   Ascorbate + Adenosyl cobinamide phosphate <=> Adenosyl cobinamide + L-Ascorbate 6-phosphate

72644. R69111
   Ascorbate + 1-Deoxy-D-xylulose 5-phosphate <=> 1-Deoxy-D-xylulose + L-Ascorbate 6-phosphate

72645. R69112
   Ascorbate + Clindamycin phosphate <=> Clindamycin + L-Ascorbate 6-phosphate

72646. R69113
   Ascorbate + Kanosamine 6-phosphate <=> Kanosamine + L-Ascorbate 6-phosphate

72647. R69115
   Ascorbate + D-glycero-beta-D-manno-Heptose 1,7-bisphosphate <=> D-glycero-beta-D-manno-Heptose 7-phosphate + L-Ascorbate 6-phosphate

72648. R69116
   Ascorbate + D-glycero-beta-D-manno-Heptose 1,7-bisphosphate <=> D-glycero-beta-D-manno-Heptose 1-phosphate + L-Ascorbate 6-phosphate

72649. R69117
   Ascorbate + 2-(alpha-D-Mannosyl)-3-phosphoglycerate <=> 2(alpha-D-Mannosyl)-D-glycerate + L-Ascorbate 6-phosphate

72650. R69118
   Ascorbate + 1-Phosphatidyl-1D-myo-inositol 3,5-bisphosphate <=> 1-Phosphatidyl-1D-myo-inositol 3-phosphate + L-Ascorbate 6-phosphate

72651. R69120
   Ascorbate + 2-Acyl-1-(1-alkenyl)-sn-glycero-3-phosphate <=> 1-Alkenyl-2-acylglycerol + L-Ascorbate 6-phosphate

72652. R69122
   Ascorbate + Nicotinic acid adenine dinucleotide phosphate <=> Deamino-NAD+ + L-Ascorbate 6-phosphate

72653. R71196
   D-Fructose + L-Ascorbate 6-phosphate <=> Ascorbate + D-Fructose 1-phosphate

72654. R72224
   IDP + L-Ascorbate 6-phosphate <=> Ascorbate + ITP

72655. R72690
   UMP + L-Ascorbate 6-phosphate <=> UDP + Ascorbate

72656. R73163
   Dolichyl phosphate + L-Ascorbate 6-phosphate <=> Ascorbate + Dolichyl diphosphate

72657. R71739
   D-Glucose 1-phosphate + Dolichyl phosphate <=> D-Glucose + Dolichyl diphosphate

72658. R65543
   D-Glucose + Phosphatidylinositol-3,4,5-trisphosphate <=> D-Glucose 6-phosphate + 1-Phosphatidyl-1D-myo-inositol 3,5-bisphosphate

72659. R65551
   D-Glucose + O-Phospho-4-hydroxy-L-threonine <=> D-Glucose 6-phosphate + 4-Hydroxy-L-threonine

72660. R60259
   ATP + 4-Hydroxy-L-threonine <=> ADP + O-Phospho-4-hydroxy-L-threonine

72661. R57057
   (S)-Ureidoglycine + 2-Oxo-3-hydroxy-4-phosphobutanoate <=> Oxalureate + O-Phospho-4-hydroxy-L-threonine

72662. R57307
   Primary diamine + 2-Oxo-3-hydroxy-4-phosphobutanoate <=> Formamide + O-Phospho-4-hydroxy-L-threonine

72663. R57452
   6-Aminohexanoate + 2-Oxo-3-hydroxy-4-phosphobutanoate <=> O-Phospho-4-hydroxy-L-threonine + Adipate semialdehyde

72664. R57522
   1-Phenylethylamine + 2-Oxo-3-hydroxy-4-phosphobutanoate <=> O-Phospho-4-hydroxy-L-threonine + Acetophenone

72665. R57789
   3-Methylbutanamine + 2-Oxo-3-hydroxy-4-phosphobutanoate <=> O-Phospho-4-hydroxy-L-threonine + 3-Methylbutanal

72666. R57854
   N-Acetylputrescine + 2-Oxo-3-hydroxy-4-phosphobutanoate <=> N4-Acetylaminobutanal + O-Phospho-4-hydroxy-L-threonine

72667. R57850
   2,5-Diaminohexanoate + N4-Acetylaminobutanal <=> N-Acetylputrescine + 2-Amino-5-oxohexanoate

72668. R57853
   N-Acetylputrescine + Parapyruvate <=> N4-Acetylaminobutanal + 4-Hydroxy-4-methylglutamate

72669. R57855
   N4-Acetylaminobutanal + Clavaminic acid <=> N-Acetylputrescine + Clavulanate-9-aldehyde

72670. R57857
   N4-Acetylaminobutanal + L-beta-Phenylalanine <=> N-Acetylputrescine + 3-Oxo-3-phenylpropanoate

72671. R57858
   N4-Acetylaminobutanal + beta-Phenylalanoyl-CoA <=> N-Acetylputrescine + Benzoyl acetyl-CoA

72672. R57860
   1-(p-Hydroxyphenyl)ethylamine + N4-Acetylaminobutanal <=> N-Acetylputrescine + 4'-Hydroxyacetophenone

72673. R130419
   H2O + Acetylagmatine <=> Urea + N-Acetylputrescine

72674. R134116
   ATP + Acetate + Putrescine <=> Diphosphate + AMP + N-Acetylputrescine

72675. R134589
   ATP + Acetate + Putrescine <=> ADP + Orthophosphate + N-Acetylputrescine

72676. R129874
   H2O + Oxalureate <=> Urea + Oxalate

72677. R119933
   Oxalyl-CoA + Aluminum acetoacetate <=> 2 Acetoacetate + Oxalate + Acetoacetyl-CoA

72678. R119170
   Acetoacetate + Sinapoyl-CoA <=> Acetoacetyl-CoA + Sinapate

72679. R119172
   Acetoacetate + Oleoyl-CoA <=> Acetoacetyl-CoA + (9Z)-Octadecenoic acid

72680. R119173
   Acetoacetyl-CoA + Glutarate <=> Acetoacetate + Glutaryl-CoA

72681. R119174
   Acetoacetate + Itaconyl-CoA <=> Acetoacetyl-CoA + Itaconate

72682. R119175
   Acetoacetate + Cinnamoyl-CoA <=> Acetoacetyl-CoA + trans-Cinnamate

72683. R119176
   Acetoacetate + Phenylacetyl-CoA <=> Acetoacetyl-CoA + Phenylacetic acid

72684. R119177
   Acetoacetate + 2,3-Dehydroacyl-CoA <=> Acetoacetyl-CoA + 2,3-Ene acid

72685. R119178
   Acetoacetate + 2-Methylpropanoyl-CoA <=> Acetoacetyl-CoA + 2-Methylpropanoate

72686. R118346
   beta-Alanyl-CoA + 2-Methylpropanoate <=> beta-Alanine + 2-Methylpropanoyl-CoA

72687. R118818
   (S)-Malate + 2-Methylpropanoyl-CoA <=> 2-Methylpropanoate + L-Malyl-CoA

72688. R119031
   Citrate + 2-Methylpropanoyl-CoA <=> (3S)-Citryl-CoA + 2-Methylpropanoate

72689. R119345
   (S)-Lactate + 2-Methylpropanoyl-CoA <=> Lactoyl-CoA + 2-Methylpropanoate

72690. R119571
   3-Oxopropanoate + 2-Methylpropanoyl-CoA <=> 2-Methylpropanoate + 3-Oxopropionyl-CoA

72691. R119683
   p-Coumaroyl-CoA + 2-Methylpropanoate <=> 2-Methylpropanoyl-CoA + 4-Coumarate

72692. R119972
   Oxalyl-CoA + 2-Methylpropanoate <=> Oxalate + 2-Methylpropanoyl-CoA

72693. R119934
   Oxalyl-CoA + 2-Methylbutyrate <=> Oxalate + 2-Methylbutanoyl-CoA

72694. R119936
   Oxalyl-CoA + L-beta-Phenylalanine <=> Oxalate + beta-Phenylalanoyl-CoA

72695. R56964
   2-Oxopentanoic acid + beta-Phenylalanoyl-CoA <=> D-Norvaline + Benzoyl acetyl-CoA

72696. R56959
   2-Oxopentanoic acid + Clavaminic acid <=> D-Norvaline + Clavulanate-9-aldehyde

72697. R56961
   2-Oxopentanoic acid + L-beta-Phenylalanine <=> D-Norvaline + 3-Oxo-3-phenylpropanoate

72698. R56966
   1-(p-Hydroxyphenyl)ethylamine + 2-Oxopentanoic acid <=> D-Norvaline + 4'-Hydroxyacetophenone

72699. R57059
   (S)-Ureidoglycine + 2-Oxopentanoic acid <=> Oxalureate + D-Norvaline

72700. R57309
   Primary diamine + 2-Oxopentanoic acid <=> Formamide + D-Norvaline

72701. R127409
   H2O + 2-Amino-5-phosphopentanoic acid <=> Orthophosphate + D-Norvaline

72702. R131466
   L-2-Aminoadipate <=> CO2 + D-Norvaline

72703. R131654
   4-Methyl-L-glutamate <=> CO2 + D-Norvaline

72704. R57310
   Primary diamine + Clavulanate-9-aldehyde <=> Formamide + Clavaminic acid

72705. R57312
   Primary diamine + 3-Oxo-3-phenylpropanoate <=> Formamide + L-beta-Phenylalanine

72706. R57062
   (S)-Ureidoglycine + 3-Oxo-3-phenylpropanoate <=> Oxalureate + L-beta-Phenylalanine

72707. R57455
   Adipate semialdehyde + L-beta-Phenylalanine <=> 6-Aminohexanoate + 3-Oxo-3-phenylpropanoate

72708. R57453
   Adipate semialdehyde + Clavaminic acid <=> 6-Aminohexanoate + Clavulanate-9-aldehyde

72709. R57457
   1-Phenylethylamine + Adipate semialdehyde <=> 6-Aminohexanoate + Acetophenone

72710. R57458
   Adipate semialdehyde + beta-Phenylalanoyl-CoA <=> 6-Aminohexanoate + Benzoyl acetyl-CoA

72711. R57460
   1-(p-Hydroxyphenyl)ethylamine + Adipate semialdehyde <=> 6-Aminohexanoate + 4'-Hydroxyacetophenone

72712. R134313
   ATP + 2 6-Aminohexanoate <=> Diphosphate + AMP + N-(6-Aminohexanoyl)-6-aminohexanoate

72713. R134779
   ATP + 2 6-Aminohexanoate <=> ADP + Orthophosphate + N-(6-Aminohexanoyl)-6-aminohexanoate

72714. R55426
   1-(p-Hydroxyphenyl)ethylamine + 5-Hydroxyindoleacetaldehyde <=> Serotonin + 4'-Hydroxyacetophenone

72715. R57039
   (S)-Ureidoglycine + 5-Hydroxyindoleacetaldehyde <=> Serotonin + Oxalureate

72716. R129886
   H2O + N-Acetylserotonin <=> Acetate + Serotonin

72717. R127039
   H2O + Eupachlorin acetate <=> Acetate + Eupachlorin

72718. R127043
   H2O + Gaillardin <=> Acetate + Pleniradin

72719. R127044
   H2O + Euparotin acetate <=> Acetate + Euparotin

72720. R127047
   H2O + Rhodojaponin IV <=> Acetate + Grayanotoxin I

72721. R127049
   H2O + Arnicolide A <=> Acetate + Plenolin

72722. R127054
   H2O + Linalyl acetate <=> Acetate + 3,7-Dimethylocta-1,6-dien-3-ol

72723. R39346
   3,7-Dimethylocta-1,6-dien-3-ol + Asclepin <=> Calactin + Linalyl acetate

72724. R39348
   3,7-Dimethylocta-1,6-dien-3-ol + Rhodojaponin IV <=> Grayanotoxin I + Linalyl acetate

72725. R39349
   3,7-Dimethylocta-1,6-dien-3-ol + Angustibalin <=> Helenalin + Linalyl acetate

72726. R39350
   3,7-Dimethylocta-1,6-dien-3-ol + Arnicolide A <=> Plenolin + Linalyl acetate

72727. R127034
   H2O + Microhelenin C <=> Tiglic acid + Plenolin

72728. R117981
   Succinate + 2-Methylbut-2-enoyl-CoA <=> Succinyl-CoA + Tiglic acid

72729. R118114
   Carboxylate + 2-Methylbut-2-enoyl-CoA <=> Acyl-CoA|Acylcoenzyme A| + Tiglic acid

72730. R118123
   Carboxylate + (2S)-2-Methylacyl-CoA <=> Acyl-CoA|Acylcoenzyme A| + 2-Arylpropionate

72731. R118130
   Carboxylate + Chenodeoxycholoyl-CoA <=> Acyl-CoA|Acylcoenzyme A| + Chenodeoxycholate

72732. R118000
   Succinyl-CoA + Chenodeoxycholate <=> Succinate + Chenodeoxycholoyl-CoA

72733. R118242
   Malonate + Chenodeoxycholoyl-CoA <=> Malonyl-CoA + Chenodeoxycholate

72734. R118392
   beta-Alanyl-CoA + Chenodeoxycholate <=> beta-Alanine + Chenodeoxycholoyl-CoA

72735. R118862
   (S)-Malate + Chenodeoxycholoyl-CoA <=> Chenodeoxycholate + L-Malyl-CoA

72736. R119075
   Citrate + Chenodeoxycholoyl-CoA <=> (3S)-Citryl-CoA + Chenodeoxycholate

72737. R119232
   Acetoacetate + Chenodeoxycholoyl-CoA <=> Acetoacetyl-CoA + Chenodeoxycholate

72738. R119389
   (S)-Lactate + Chenodeoxycholoyl-CoA <=> Lactoyl-CoA + Chenodeoxycholate

72739. R119501
   Arachidonate + Chenodeoxycholoyl-CoA <=> Arachidonyl-CoA + Chenodeoxycholate

72740. R119463
   Arachidonate + Pentanoyl-CoA <=> Pentanoate + Arachidonyl-CoA

72741. R119464
   Arachidonate + Propenoyl-CoA <=> Acrylic acid + Arachidonyl-CoA

72742. R119465
   Arachidonate + Citramalyl-CoA <=> Citramalate + Arachidonyl-CoA

72743. R119466
   Arachidonyl-CoA + 2-Methylbutyrate <=> Arachidonate + 2-Methylbutanoyl-CoA

72744. R119467
   Arachidonyl-CoA + Pimelate <=> Arachidonate + 6-Carboxyhexanoyl-CoA

72745. R119468
   Arachidonate + (S)-3-Hydroxybutanoyl-CoA <=> (R)-3-Hydroxybutanoate + Arachidonyl-CoA

72746. R119469
   Arachidonate + Choloyl-CoA <=> Cholic acid + Arachidonyl-CoA

72747. R119470
   Arachidonate + Lauroyl-CoA <=> Arachidonyl-CoA + Dodecanoic acid

72748. R119473
   Arachidonate + Octanoyl-CoA <=> Arachidonyl-CoA + Octanoic acid

72749. R119475
   Arachidonate + Eicosanoyl-CoA <=> Arachidonyl-CoA + Icosanoic acid

72750. R119478
   Arachidonate + 3-Oxoadipyl-CoA <=> 3-Oxoadipate + Arachidonyl-CoA

72751. R119479
   Arachidonate + Glutaconyl-1-CoA <=> (E)-Glutaconate + Arachidonyl-CoA

72752. R118840
   (S)-Malate + Glutaconyl-1-CoA <=> (E)-Glutaconate + L-Malyl-CoA

72753. R119053
   Citrate + Glutaconyl-1-CoA <=> (3S)-Citryl-CoA + (E)-Glutaconate

72754. R119109
   Propanoate + Glutaconyl-1-CoA <=> Propanoyl-CoA + (E)-Glutaconate

72755. R119205
   Acetoacetate + Glutaconyl-1-CoA <=> Acetoacetyl-CoA + (E)-Glutaconate

72756. R119366
   (S)-Lactate + Glutaconyl-1-CoA <=> Lactoyl-CoA + (E)-Glutaconate

72757. R119591
   3-Oxopropanoate + Glutaconyl-1-CoA <=> (E)-Glutaconate + 3-Oxopropionyl-CoA

72758. R119807
   Hexadecanoic acid + Glutaconyl-1-CoA <=> Palmitoyl-CoA + (E)-Glutaconate

72759. R118950
   Palmitoyl-CoA + Phenyllactate <=> Hexadecanoic acid + (R)-Phenyllactyl-CoA

72760. R118991
   Citrate + (R)-Phenyllactyl-CoA <=> (3S)-Citryl-CoA + Phenyllactate

72761. R119306
   (S)-Lactate + (R)-Phenyllactyl-CoA <=> Lactoyl-CoA + Phenyllactate

72762. R119532
   3-Oxopropanoate + (R)-Phenyllactyl-CoA <=> Phenyllactate + 3-Oxopropionyl-CoA

72763. R119698
   p-Coumaroyl-CoA + Phenyllactate <=> 4-Coumarate + (R)-Phenyllactyl-CoA

72764. R119892
   3-Oxoacyl-CoA + Phenyllactate <=> 3-Oxo acid + (R)-Phenyllactyl-CoA

72765. R119987
   Oxalyl-CoA + Phenyllactate <=> Oxalate + (R)-Phenyllactyl-CoA

72766. R120234
   4-Aminobutanoyl-CoA + Phenyllactate <=> 4-Aminobutanoate + (R)-Phenyllactyl-CoA

72767. R120364
   Long-chain carboxylate + (R)-Phenyllactyl-CoA <=> Phenyllactate + Short-chain acyl-CoA

72768. R119654
   p-Coumaroyl-CoA + Long-chain carboxylate <=> 4-Coumarate + Short-chain acyl-CoA

72769. R119943
   Oxalyl-CoA + Long-chain carboxylate <=> Oxalate + Short-chain acyl-CoA

72770. R120046
   L-Carnitine + Short-chain acyl-CoA <=> Long-chain carboxylate + L-Carnitinyl-CoA

72771. R120044
   L-Carnitine + Fluoroacetyl-CoA <=> Fluoroacetate + L-Carnitinyl-CoA

72772. R120045
   L-Carnitine + 2-Oxoglutaryl-CoA <=> 2-Oxoglutarate + L-Carnitinyl-CoA

72773. R120047
   L-Carnitine + (E)-4-(Trimethylammonio)but-2-enoyl-CoA <=> (E)-4-(Trimethylammonio)but-2-enoate + L-Carnitinyl-CoA

72774. R120051
   L-Carnitine + 3-(Methylthio)propanoyl-CoA <=> 3-(Methylthio)propanoate + L-Carnitinyl-CoA

72775. R120053
   L-Carnitine + (S)-3-Hydroxy-3-methylglutaryl-CoA <=> 3-Hydroxy-3-methylglutarate + L-Carnitinyl-CoA

72776. R120055
   L-Carnitine + Sinapoyl-CoA <=> Sinapate + L-Carnitinyl-CoA

72777. R120057
   L-Carnitine + Oleoyl-CoA <=> (9Z)-Octadecenoic acid + L-Carnitinyl-CoA

72778. R120058
   Glutarate + L-Carnitinyl-CoA <=> L-Carnitine + Glutaryl-CoA

72779. R120059
   L-Carnitine + Itaconyl-CoA <=> Itaconate + L-Carnitinyl-CoA

72780. R120060
   L-Carnitine + Cinnamoyl-CoA <=> trans-Cinnamate + L-Carnitinyl-CoA

72781. R120061
   L-Carnitine + Phenylacetyl-CoA <=> Phenylacetic acid + L-Carnitinyl-CoA

72782. R120062
   L-Carnitine + 2,3-Dehydroacyl-CoA <=> 2,3-Ene acid + L-Carnitinyl-CoA

72783. R120063
   L-Carnitine + 2-Methylpropanoyl-CoA <=> 2-Methylpropanoate + L-Carnitinyl-CoA

72784. R120064
   L-Carnitine + (3S)-3-Hydroxyacyl-CoA <=> 3-Hydroxymonocarboxylic acid + L-Carnitinyl-CoA

72785. R120065
   L-Carnitine + (S)-Methylmalonyl-CoA <=> Methylmalonate + L-Carnitinyl-CoA

72786. R120066
   L-Carnitine + Crotonoyl-CoA <=> 2-Butenoate + L-Carnitinyl-CoA

72787. R119760
   Butanoic acid + But-2-enoyl-[acyl-carrier protein] <=> 2-Butenoate + Butyryl-[acp]

72788. R119800
   Hexadecanoic acid + Crotonoyl-CoA <=> Palmitoyl-CoA + 2-Butenoate

72789. R119811
   Hexadecanoic acid + But-2-enoyl-[acyl-carrier protein] <=> 2-Butenoate + Hexadecanoyl-[acp]

72790. R120280
   4-Aminobutanoate + Crotonoyl-CoA <=> 2-Butenoate + 4-Aminobutanoyl-CoA

72791. R120313
   4-Aminobutanoate + But-2-enoyl-[acyl-carrier protein] <=> 2-Butenoate + 4-Aminobutyryl-[acp]

72792. R120223
   4-Aminobutanoate + Linoleoyl-[acyl-carrier protein] <=> Linoleate + 4-Aminobutyryl-[acp]

72793. R119778
   Hexadecanoic acid + Linoleoyl-[acyl-carrier protein] <=> Linoleate + Hexadecanoyl-[acp]

72794. R119963
   Oxalyl-CoA + Linoleate <=> Oxalate + Linoleoyl-CoA

72795. R120080
   L-Carnitine + Linoleoyl-CoA <=> Linoleate + L-Carnitinyl-CoA

72796. R120297
   4-Aminobutanoate + Linoleoyl-CoA <=> Linoleate + 4-Aminobutanoyl-CoA

72797. R120415
   Long-chain carboxylate + Linoleoyl-CoA <=> Linoleate + Short-chain acyl-CoA

72798. R120495
   Linoleoyl-CoA + 3-Hydroxy-3-methylglutarate <=> (S)-3-Hydroxy-3-methylglutaryl-CoA + Linoleate

72799. R120547
   Malonate + Linoleoyl-[acyl-carrier protein] <=> Malonyl-[acyl-carrier protein] + Linoleate

72800. R119803
   Hexadecanoic acid + Malonyl-[acyl-carrier protein] <=> Malonate + Hexadecanoyl-[acp]

72801. R118216
   Malonate + Glutaryl-CoA <=> Malonyl-CoA + Glutarate

72802. R118340
   Glutarate + beta-Alanyl-CoA <=> beta-Alanine + Glutaryl-CoA

72803. R118812
   Glutarate + L-Malyl-CoA <=> (S)-Malate + Glutaryl-CoA

72804. R118795
   (S)-Malate + (E)-4-(Trimethylammonio)but-2-enoyl-CoA <=> (E)-4-(Trimethylammonio)but-2-enoate + L-Malyl-CoA

72805. R119010
   Citrate + (E)-4-(Trimethylammonio)but-2-enoyl-CoA <=> (3S)-Citryl-CoA + (E)-4-(Trimethylammonio)but-2-enoate

72806. R119097
   Propanoate + (E)-4-(Trimethylammonio)but-2-enoyl-CoA <=> Propanoyl-CoA + (E)-4-(Trimethylammonio)but-2-enoate

72807. R119325
   (S)-Lactate + (E)-4-(Trimethylammonio)but-2-enoyl-CoA <=> Lactoyl-CoA + (E)-4-(Trimethylammonio)but-2-enoate

72808. R119551
   3-Oxopropanoate + (E)-4-(Trimethylammonio)but-2-enoyl-CoA <=> (E)-4-(Trimethylammonio)but-2-enoate + 3-Oxopropionyl-CoA

72809. R119791
   Hexadecanoic acid + (E)-4-(Trimethylammonio)but-2-enoyl-CoA <=> Palmitoyl-CoA + (E)-4-(Trimethylammonio)but-2-enoate

72810. R118951
   Hexadecanoic acid + L-erythro-3-Methylmalyl-CoA <=> Palmitoyl-CoA + L-threo-3-Methylmalate

72811. R118953
   Palmitoyl-CoA + Fluoroacetate <=> Hexadecanoic acid + Fluoroacetyl-CoA

72812. R119007
   Citrate + Fluoroacetyl-CoA <=> (3S)-Citryl-CoA + Fluoroacetate

72813. R119322
   (S)-Lactate + Fluoroacetyl-CoA <=> Lactoyl-CoA + Fluoroacetate

72814. R119548
   3-Oxopropanoate + Fluoroacetyl-CoA <=> 3-Oxopropionyl-CoA + Fluoroacetate

72815. R118003
   Succinyl-CoA + 3-Oxopropanoate <=> Succinate + 3-Oxopropionyl-CoA

72816. R117983
   Succinate + (R)-S-Lactoylglutathione <=> (S)-Lactate + S-Succinylglutathione

72817. R114870
   (S)-Lactate + Glycerone sulfate <=> Glycerone + (S)-2-O-Sulfolactate

72818. R73471
   Glycerone phosphate + di-trans,poly-cis-Undecaprenol <=> Glycerone + all-trans-Undecaprenyl phosphate

72819. R73472
   Glycerone phosphate + 8-Oxo-dGMP <=> Glycerone + 8-Oxo-dGDP

72820. R69398
   D-Fructose 6-phosphate + 8-Oxo-dGMP <=> D-Fructose + 8-Oxo-dGDP

72821. R70662
   D-Glucose 6-phosphate + 8-Oxo-dGMP <=> D-Glucose + 8-Oxo-dGDP

72822. R71715
   D-Glucose 1-phosphate + 8-Oxo-dGMP <=> D-Glucose + 8-Oxo-dGDP

72823. R72480
   UMP + 8-Oxo-dGMP <=> Uridine + 8-Oxo-dGDP

72824. R72955
   Dolichyl phosphate + 8-Oxo-dGMP <=> Dolichol + 8-Oxo-dGDP

72825. R75205
   IMP + 8-Oxo-dGMP <=> Inosine + 8-Oxo-dGDP

72826. R75211
   IMP + 8-Oxo-dGDP <=> Inosine + 8-Oxo-dGTP

72827. R74995
   5-Phospho-alpha-D-ribose 1-diphosphate + 8-Oxo-dGMP <=> D-Ribose 5-phosphate + 8-Oxo-dGTP

72828. R74611
   D-Ribose 5-phosphate + Galactose <=> D-Ribose + Aldohexose 6-phosphate

72829. R74612
   D-Ribose 5-phosphate + 4-Amino-5-hydroxymethyl-2-methylpyrimidine <=> D-Ribose + 4-Amino-2-methyl-5-phosphomethylpyrimidine

72830. R74613
   D-Ribose 5-phosphate + Diacylglycerol <=> D-Ribose + Phosphatidate

72831. R74614
   D-Ribose 5-phosphate + Hydroxypyruvate <=> D-Ribose + 3-Phosphonooxypyruvate

72832. R74615
   D-Ribose 5-phosphate + 5'-Phosphomononucleotide <=> D-Ribose + NDP

72833. R74616
   D-Ribose 5-phosphate + Cellobiose <=> D-Ribose + Maltose 6'-phosphate

72834. R74617
   D-Ribose 5-phosphate + Ethanolamine <=> D-Ribose + Ethanolamine phosphate

72835. R74618
   D-Ribose 5-phosphate + N-Acylsphingosine <=> D-Ribose + Ceramide 1-phosphate

72836. R74619
   D-Ribose 5-phosphate + D-Glucono-1,5-lactone <=> D-Ribose + D-Glucono-1,5-lactone 6-phosphate

72837. R71420
   D-Fructose + D-Glucono-1,5-lactone 6-phosphate <=> D-Glucono-1,5-lactone + D-Fructose 1-phosphate

72838. R71050
   sn-Glycerol 3-phosphate + Cellobiono-1,5-lactone <=> D-Glucono-1,5-lactone + alpha-D-Galactosyl-(1,1')-sn-glycerol 3-phosphate

72839. R71803
   D-Glucose 1-phosphate + D-Glucono-1,5-lactone <=> D-Glucose + D-Glucono-1,5-lactone 6-phosphate

72840. R72346
   IDP + D-Glucono-1,5-lactone 6-phosphate <=> ITP + D-Glucono-1,5-lactone

72841. R72563
   UMP + D-Glucono-1,5-lactone <=> Uridine + D-Glucono-1,5-lactone 6-phosphate

72842. R72816
   UMP + D-Glucono-1,5-lactone 6-phosphate <=> UDP + D-Glucono-1,5-lactone

72843. R73036
   Dolichyl phosphate + D-Glucono-1,5-lactone <=> Dolichol + D-Glucono-1,5-lactone 6-phosphate

72844. R73295
   Dolichyl phosphate + D-Glucono-1,5-lactone 6-phosphate <=> D-Glucono-1,5-lactone + Dolichyl diphosphate

72845. R73551
   Glycerone phosphate + D-Glucono-1,5-lactone <=> Glycerone + D-Glucono-1,5-lactone 6-phosphate

72846. R73838
   CDP + D-Glucono-1,5-lactone 6-phosphate <=> CTP + D-Glucono-1,5-lactone

72847. R74079
   Choline + D-Glucono-1,5-lactone 6-phosphate <=> D-Glucono-1,5-lactone + Choline phosphate

72848. R74302
   Glycerol + Cellobiono-1,5-lactone <=> D-Glucono-1,5-lactone + 3-beta-D-Galactosyl-sn-glycerol

72849. R74865
   D-Ribose 5-phosphate + D-Glucono-1,5-lactone 6-phosphate <=> D-Glucono-1,5-lactone + D-Ribose 5-diphosphate

72850. R75279
   IMP + D-Glucono-1,5-lactone <=> Inosine + D-Glucono-1,5-lactone 6-phosphate

72851. R75534
   IMP + D-Glucono-1,5-lactone 6-phosphate <=> IDP + D-Glucono-1,5-lactone

72852. R72169
   IDP + trans,trans-Farnesyl phosphate <=> Inosine + Farnesyl triphosphate

72853. R71752
   D-Glucose 1-phosphate + trans,trans-Farnesyl diphosphate <=> D-Glucose + Farnesyl triphosphate

72854. R72514
   UMP + trans,trans-Farnesyl diphosphate <=> Uridine + Farnesyl triphosphate

72855. R72988
   Dolichyl phosphate + trans,trans-Farnesyl diphosphate <=> Dolichol + Farnesyl triphosphate

72856. R73504
   Glycerone phosphate + trans,trans-Farnesyl diphosphate <=> Glycerone + Farnesyl triphosphate

72857. R73474
   Glycerone phosphate + Clitidine <=> Glycerone + Clitidine 5'-phosphate

72858. R73475
   Glycerone phosphate + N7-Methylguanosine <=> Glycerone + 7-Methylguanosine 5'-phosphate

72859. R73477
   Glycerone phosphate + trans,trans-Farnesyl phosphate <=> Glycerone + trans,trans-Farnesyl diphosphate

72860. R73480
   Glycerone phosphate + trans,octacis-Decaprenylphospho-beta-D-ribofuranose <=> Glycerone + trans,octacis-Decaprenylphospho-beta-D-ribofuranose 5-phosphate

72861. R71266
   D-Fructose + trans,octacis-Decaprenylphospho-beta-D-ribofuranose 5-phosphate <=> D-Fructose 1-phosphate + trans,octacis-Decaprenylphospho-beta-D-ribofuranose

72862. R71723
   D-Glucose 1-phosphate + trans,octacis-Decaprenylphospho-beta-D-ribofuranose <=> D-Glucose + trans,octacis-Decaprenylphospho-beta-D-ribofuranose 5-phosphate

72863. R72248
   IDP + trans,octacis-Decaprenylphospho-beta-D-ribofuranose 5-phosphate <=> ITP + trans,octacis-Decaprenylphospho-beta-D-ribofuranose

72864. R72488
   UMP + trans,octacis-Decaprenylphospho-beta-D-ribofuranose <=> Uridine + trans,octacis-Decaprenylphospho-beta-D-ribofuranose 5-phosphate

72865. R72716
   UMP + trans,octacis-Decaprenylphospho-beta-D-ribofuranose 5-phosphate <=> UDP + trans,octacis-Decaprenylphospho-beta-D-ribofuranose

72866. R72963
   Dolichyl phosphate + trans,octacis-Decaprenylphospho-beta-D-ribofuranose <=> Dolichol + trans,octacis-Decaprenylphospho-beta-D-ribofuranose 5-phosphate

72867. R73196
   Dolichyl phosphate + trans,octacis-Decaprenylphospho-beta-D-ribofuranose 5-phosphate <=> Dolichyl diphosphate + trans,octacis-Decaprenylphospho-beta-D-ribofuranose

72868. R73755
   CDP + trans,octacis-Decaprenylphospho-beta-D-ribofuranose 5-phosphate <=> CTP + trans,octacis-Decaprenylphospho-beta-D-ribofuranose

72869. R73989
   Choline + trans,octacis-Decaprenylphospho-beta-D-ribofuranose 5-phosphate <=> Choline phosphate + trans,octacis-Decaprenylphospho-beta-D-ribofuranose

72870. R74772
   D-Ribose 5-phosphate + trans,octacis-Decaprenylphospho-beta-D-ribofuranose 5-phosphate <=> D-Ribose 5-diphosphate + trans,octacis-Decaprenylphospho-beta-D-ribofuranose

72871. R75213
   IMP + trans,octacis-Decaprenylphospho-beta-D-ribofuranose <=> Inosine + trans,octacis-Decaprenylphospho-beta-D-ribofuranose 5-phosphate

72872. R75432
   IMP + trans,octacis-Decaprenylphospho-beta-D-ribofuranose 5-phosphate <=> IDP + trans,octacis-Decaprenylphospho-beta-D-ribofuranose

72873. R72171
   IDP + dAMP <=> dATP + Inosine

72874. R71806
   D-Glucose 1-phosphate + dADP <=> D-Glucose + dATP

72875. R73039
   Dolichyl phosphate + dADP <=> dATP + Dolichol

72876. R73554
   Glycerone phosphate + dADP <=> dATP + Glycerone

72877. R73685
   CDP + dAMP <=> dATP + Cytidine

72878. R74622
   D-Ribose 5-phosphate + dADP <=> D-Ribose + dATP

72879. R74620
   D-Ribose 5-phosphate + D-Ribulose 5-phosphate <=> D-Ribose + D-Ribulose 1,5-bisphosphate

72880. R71325
   D-Fructose + D-Ribulose 1,5-bisphosphate <=> D-Ribulose 5-phosphate + D-Fructose 1-phosphate

72881. R71382
   D-Fructose + D-Ribulose 5-phosphate <=> D-Fructose 1-phosphate + Ribulose

72882. R71868
   D-Glucose 1-phosphate + Ribulose <=> D-Glucose + D-Ribulose 5-phosphate

72883. R71804
   D-Glucose 1-phosphate + D-Ribulose 5-phosphate <=> D-Glucose + D-Ribulose 1,5-bisphosphate

72884. R72286
   IDP + D-Ribulose 1,5-bisphosphate <=> ITP + D-Ribulose 5-phosphate

72885. R72323
   IDP + D-Ribulose 5-phosphate <=> ITP + Ribulose

72886. R72625
   UMP + Ribulose <=> D-Ribulose 5-phosphate + Uridine

72887. R72564
   UMP + D-Ribulose 5-phosphate <=> Uridine + D-Ribulose 1,5-bisphosphate

72888. R72754
   UMP + D-Ribulose 1,5-bisphosphate <=> UDP + D-Ribulose 5-phosphate

72889. R72792
   UMP + D-Ribulose 5-phosphate <=> UDP + Ribulose